# De Novo Triacylglycerol Biosynthesis TG(21:0/i-14:0/i-18:0) (SMP0035744, PW036646)

Organism: Homo sapiens
Category: Metabolic

## Description
A triglyceride (TG, triacylglycerol, TAG, or triacylglyceride) is an ester derived from glycerol and three fatty acids. Triglycerides are the main constituents of body fat in humans and other animals, as well as vegetable fat. They are also present in the blood to enable the bidirectional transference of adipose fat and blood glucose from the liver, and are a major component of human skin oils. (Wikipedia) De novo biosynthesis of triglycerides is also known as the phosphatidic acid pathway, and it is mainly associated with the liver and adipose tissue. All membrane-localized enzymes are coloured dark green in the image. First, dihydroxyacetone phosphate (or glycerone phosphate) from glycolysis is used by the cytosolic enzyme glycerol-3-phosphate dehydrogenase [NAD(+)] to synthesize sn-glycerol 3-phosphate. Second, the mitochondrial outer membrane enzyme glycerol-3-phosphate acyltransferase esterifies an acyl-group to the sn-1 position of sn-glycerol 3-phosphate to form 1-acyl-sn-glycerol 3-phosphate (lysophosphatidic acid or LPA). The next three steps are localized to the endoplasmic reticulum membrane. The enzyme 1-acyl-sn-glycerol-3-phosphate acyltransferase converts LPA into phosphatidic acid (1,2-diacyl-sn-glycerol 3-phosphate) by esterifying an acyl-group to the sn-2 position of the glycerol backbone. Next, magnesium-dependent phosphatidate phosphatase catalyzes the conversion of phosphatidic acid into diacylglycerol. Last, the enzyme diacylglycerol O-acyltransferase synthesizes triacylglycerol from diacylglycerol and a fatty acyl-CoA.

## Reactions and transport
1. NADH + Dihydroxyacetone phosphate + Hydrogen Ion => NAD + Glycerol 3-phosphate; enzyme: Glycerol-3-phosphate dehydrogenase [NAD(+)], cytoplasmic (GPD1)
2. Heneicosanoyl-CoA + Glycerol 3-phosphate => Coenzyme A + LPA(21:0/0:0); enzyme: Glycerol-3-phosphate acyltransferase 1, mitochondrial (GPAM)
3. LPA(21:0/0:0) + Isotetradecanoyl-CoA => Coenzyme A + PA(21:0/i-14:0); enzyme: 1-acyl-sn-glycerol-3-phosphate acyltransferase alpha (AGPAT1)
4. Water + PA(21:0/i-14:0) => DG(21:0/i-14:0/0:0) + Phosphate; enzyme: Phosphatidate phosphatase LPIN1 (LPIN1)
5. Isooctadecanoyl-CoA + DG(21:0/i-14:0/0:0) => Coenzyme A + TG(21:0/i-14:0/i-18:0); enzyme: Diacylglycerol O-acyltransferase 1 (DGAT1)

## Linked pathways
Glycolysis via Dihydroxyacetone phosphate

## Proteins
Glycerol-3-phosphate acyltransferase 1, mitochondrial (GPAM, Q9HCL2); Glycerol-3-phosphate dehydrogenase [NAD(+)], cytoplasmic (GPD1, P21695); 1-acyl-sn-glycerol-3-phosphate acyltransferase alpha (AGPAT1, Q99943); Diacylglycerol O-acyltransferase 1 (DGAT1, O75907); Phosphatidate phosphatase LPIN1 (LPIN1, Q14693)

## Metabolites
Coenzyme A; DG(21:0/i-14:0/0:0); Dihydroxyacetone phosphate; Glycerol 3-phosphate; Heneicosanoyl-CoA; Hydrogen Ion; Isooctadecanoyl-CoA; Isotetradecanoyl-CoA; LPA(21:0/0:0); NAD; NADH; PA(21:0/i-14:0); Phosphate; TG(21:0/i-14:0/i-18:0); Water

## References
PMID 18238778, PMID 21873652, PMID 16214399, PMID 8944226, PMID 24549054, PMID 7772607, PMID 14702039, PMID 17974005